Pathway: Cyanoamino acid metabolism - Erysipelothrix rhusiopathiae SY1027
KEGG pathway ers00460
Organism: Erysipelothrix rhusiopathiae SY1027 (Prokaryotes > Bacteria > other Bacillota > Erysipelothrix)
Derived from the reference map by orthology, which does not show that the pathway is active here.
Only part of this genome's gene assignments is listed here.
Class: Metabolism > Metabolism of other amino acids

Reactions
* L-Aspartate => L-Asparagine. ATP + L-Aspartate + Ammonia <=> AMP + Diphosphate + L-Asparagine (R00483, EC 6.3.1.1). Catalysed by aspartate--ammonia ligase: K210_05130.
* Glycine <=> L-Serine. 5,10-Methylenetetrahydrofolate + Glycine + H2O <=> Tetrahydrofolate + L-Serine (R00945, EC 2.1.2.1). Catalysed by glycine hydroxymethyltransferase: glyA (K210_06555).
